One subsystem of 657316.3 (emmamglass/Bacterial_Pathogens_GENRE_Database), a genome-scale metabolic model of Megamonas hypermegale ART12/1: 3 reactions and 2 genes.
The model file names no subsystems; reactions are grouped by the subsystem or pathway that their identifiers have in BiGG, VMH, KEGG or MetaCyc, so a group may be only a fragment of its pathway.
The model names genes by KEGG entries, such as dpg:DESPIGER_0862. These are probably homologs, not this organism's own genes.

- 5-Fluoromuconolactone + H2O <-> F- + 2 H+ + Maleylacetate in the cytosol. 5-fluoromuconolactone lactonohydrolase (EC 3.1.1.45), encoded by dpg:DESPIGER_0862.
- 4-Fluoromuconolactone + H2O <-> 2 H+ + F- + Maleylacetate in the cytosol. 4-fluoromuconolactone lactonohydrolase (EC 3.1.1.45), encoded by dpg:DESPIGER_0862.
- 4-Fluoromuconolactone -> 3-Fluoro-cis,cis-muconate + H+ in the cytosol. 4-fluoromuconolactone lyase (decyclizing) (EC 5.5.1.1), encoded by tpro:Ga0080559_TMP1225.

Subsystem: Fluorobenzoate degradation